Transport in an organism or community that the file does not name (part 25 of 25)
Subsystem of Cheung2014_Supplementary data 1_complete model (sshameer/DielLeafModeling), a genome-scale metabolic model of an organism or community that the file does not name. It holds 4570 reactions.
The model file names no subsystems; reactions are grouped by the subsystem or pathway that their identifiers have in BiGG, VMH, KEGG or MetaCyc, so a group may be only a fragment of its pathway.

- UBIQUINOL_Light [cytosol] + UBIQUINONE_Light [mitochondrion] <-> UBIQUINOL_Light [mitochondrion] + UBIQUINONE_Light [cytosol]. UBIQUINONE_UBIQUINOL_Light_mc, no gene assigned.
- HYDROXYMETHYLBILANE_Dark [compartment p] -> WATER_Dark [compartment p] + UROPORPHYRINOGEN-III Dark p [defaultCompartment]. UROGENIIISYN-RXN Dark p, no gene assigned.
- HYDROXYMETHYLBILANE_Light [compartment p] -> UROPORPHYRINOGEN-III Light p [defaultCompartment] + WATER_Light [compartment p]. UROGENIIISYN-RXN Light p, no gene assigned.
- XYLOSE_Dark [cytosol] -> D-XYLULOSE Dark c [defaultCompartment]. XYLISOM-RXN Dark c, no gene assigned.
- XYLOSE_Light [cytosol] -> D-XYLULOSE Light c [defaultCompartment]. XYLISOM-RXN Light c, no gene assigned.
- x_sETOH_Dark [defaultCompartment] <-> ETOH_Dark [cytosol]. sETOH_Dark_biomass, no gene assigned.
- x_sETOH_Light [defaultCompartment] <-> ETOH_Light [cytosol]. sETOH_Light_biomass, no gene assigned.
- 3-CARBOXY-3-HYDROXY-ISOCAPROATE Dark p [defaultCompartment] -> CPD-9451 Dark p [defaultCompartment] + WATER_Dark [compartment p]. 3-ISOPROPYLMALISOM-RXN Dark p, no gene assigned.
- 3-CARBOXY-3-HYDROXY-ISOCAPROATE Light p [defaultCompartment] -> WATER_Light [compartment p] + CPD-9451 Light p [defaultCompartment]. 3-ISOPROPYLMALISOM-RXN Light p, no gene assigned.
- OCTAPRENYL-DIPHOSPHATE Dark c [defaultCompartment] + 4-hydroxybenzoate Dark c [defaultCompartment] -> 3-OCTAPRENYL-4-HYDROXYBENZOATE Dark c [defaultCompartment] + PPI_Dark [cytosol]. 4OHBENZOATE-OCTAPRENYLTRANSFER-RXN Dark c, no gene assigned.
- OCTAPRENYL-DIPHOSPHATE Light c [defaultCompartment] + 4-hydroxybenzoate Light c [defaultCompartment] -> 3-OCTAPRENYL-4-HYDROXYBENZOATE Light c [defaultCompartment] + PPI_Light [cytosol]. 4OHBENZOATE-OCTAPRENYLTRANSFER-RXN Light c, no gene assigned.
- L-ARGININO-SUCCINATE Dark c [defaultCompartment] -> ARG_Dark [cytosol] + FUM_Dark [cytosol]. ARGSUCCINLYA-RXN Dark c, no gene assigned.
- L-ARGININO-SUCCINATE Light c [defaultCompartment] -> FUM_Light [cytosol] + ARG_Light [cytosol]. ARGSUCCINLYA-RXN Light c, no gene assigned.
- L-ASPARTATE Dark p [defaultCompartment] + CARBAMOYL-P Dark p [defaultCompartment] -> PROTON_Dark [compartment p] + Pi_Dark [compartment p] + CARBAMYUL-L-ASPARTATE Dark p [defaultCompartment]. ASPCARBTRANS-RXN Dark p, no gene assigned.
- CARBAMOYL-P Light p [defaultCompartment] + L-ASPARTATE Light p [defaultCompartment] -> CARBAMYUL-L-ASPARTATE Light p [defaultCompartment] + PROTON_Light [compartment p] + Pi_Light [compartment p]. ASPCARBTRANS-RXN Light p, no gene assigned.
- D-LACTATE Dark c [defaultCompartment] + 2 Cytochromes-C-Oxidized Dark c [defaultCompartment] -> 2 PROTON_Dark [cytosol] + 2 Cytochromes-C-Reduced Dark c [defaultCompartment] + PYRUVATE_Dark [cytosol]. D-LACTATE-DEHYDROGENASE-CYTOCHROME-RXN Dark c, no gene assigned.
- 2 Cytochromes-C-Oxidized Light c [defaultCompartment] + D-LACTATE Light c [defaultCompartment] -> 2 Cytochromes-C-Reduced Light c [defaultCompartment] + 2 PROTON_Light [cytosol] + PYRUVATE_Light [cytosol]. D-LACTATE-DEHYDROGENASE-CYTOCHROME-RXN Light c, no gene assigned.
- RIBULOSE-5P Dark c [defaultCompartment] -> PROTON_Dark [cytosol] + DIHYDROXY-BUTANONE-P Dark c [defaultCompartment] + FORMATE_Dark [cytosol]. DIOHBUTANONEPSYN-RXN Dark c, no gene assigned.
- RIBULOSE-5P Light c [defaultCompartment] -> DIHYDROXY-BUTANONE-P Light c [defaultCompartment] + PROTON_Light [cytosol] + FORMATE_Light [cytosol]. DIOHBUTANONEPSYN-RXN Light c, no gene assigned.
- D-LACTATE Dark c [defaultCompartment] + UBIQUINONE_Dark [cytosol] -> UBIQUINOL_Dark [cytosol] + PYRUVATE_Dark [cytosol]. DLACTDEHYDROGFAD-RXN Dark c, no gene assigned.
- D-LACTATE Light c [defaultCompartment] + UBIQUINONE_Light [cytosol] -> UBIQUINOL_Light [cytosol] + PYRUVATE_Light [cytosol]. DLACTDEHYDROGFAD-RXN Light c, no gene assigned.
- HOMO-CYS Dark p [defaultCompartment] + 5-METHYL-THF Dark p [defaultCompartment] -> MET_Dark [compartment p] + THF_Dark [compartment p]. HOMOCYSMETB12-RXN Dark p, no gene assigned.
- 5-METHYL-THF Light p [defaultCompartment] + HOMO-CYS Light p [defaultCompartment] -> THF_Light [compartment p] + MET_Light [compartment p]. HOMOCYSMETB12-RXN Light p, no gene assigned.
- CPD-9923 Dark c [defaultCompartment] -> O-SUCCINYLBENZOATE Dark c [defaultCompartment] + WATER_Dark [cytosol]. O-SUCCINYLBENZOATE-COA-SYN-RXN Dark c, no gene assigned.
- CPD-9923 Light c [defaultCompartment] -> O-SUCCINYLBENZOATE Light c [defaultCompartment] + WATER_Light [cytosol]. O-SUCCINYLBENZOATE-COA-SYN-RXN Light c, no gene assigned.
- PRPP_Dark [compartment p] + OROTATE_Dark [compartment p] -> OROTIDINE-5-PHOSPHATE Dark p [defaultCompartment] + PPI_Dark [compartment p]. OROPRIBTRANS-RXN Dark p, no gene assigned.
- PRPP_Light [compartment p] + OROTATE_Light [compartment p] -> PPI_Light [compartment p] + OROTIDINE-5-PHOSPHATE Light p [defaultCompartment]. OROPRIBTRANS-RXN Light p, no gene assigned.
- ANTHRANILATE_Dark [compartment p] + PRPP_Dark [compartment p] -> N-5-PHOSPHORIBOSYL-ANTHRANILATE Dark p [defaultCompartment] + PPI_Dark [compartment p]. PRTRANS-RXN Dark p, no gene assigned.
- PRPP_Light [compartment p] + ANTHRANILATE_Light [compartment p] -> N-5-PHOSPHORIBOSYL-ANTHRANILATE Light p [defaultCompartment] + PPI_Light [compartment p]. PRTRANS-RXN Light p, no gene assigned.
- CPD-12495 Dark c [defaultCompartment] -> 2 PROTON_Dark [cytosol] + CPD-12496 Dark c [defaultCompartment]. RXN-11533 Dark c, no gene assigned.
- CPD-12495 Light c [defaultCompartment] -> CPD-12496 Light c [defaultCompartment] + 2 PROTON_Light [cytosol]. RXN-11533 Light c, no gene assigned.
- CPD-13006 Dark c [defaultCompartment] -> SULFATE_Dark [cytosol] + BENZYL-ISOTHIOCYANATE Dark c [defaultCompartment]. RXN-12027 Dark c, no gene assigned.
- CPD-13006 Light c [defaultCompartment] -> SULFATE_Light [cytosol] + BENZYL-ISOTHIOCYANATE Light c [defaultCompartment]. RXN-12027 Light c, no gene assigned.
- CPD-13031 Dark c [defaultCompartment] -> PHENYLACETALDOXIME_Dark [cytosol]. RXN-12065 Dark c, no gene assigned.
- CPD-13031 Light c [defaultCompartment] -> PHENYLACETALDOXIME_Light [cytosol]. RXN-12065 Light c, no gene assigned.
- CPD-1041 Dark c [defaultCompartment] -> CPD-1074 Dark c [defaultCompartment] + WATER_Dark [cytosol]. RXN-12240 Dark c, no gene assigned.
- CPD-1041 Light c [defaultCompartment] -> CPD-1074 Light c [defaultCompartment] + WATER_Light [cytosol]. RXN-12240 Light c, no gene assigned.
- 2 CPD-318 Dark c [defaultCompartment] -> PROTON_Dark [cytosol] + L-DEHYDRO-ASCORBATE Dark c [defaultCompartment] + ASCORBATE_Dark [cytosol]. RXN-3523 Dark c, no gene assigned.
- 2 CPD-318 Light c [defaultCompartment] -> ASCORBATE_Light [cytosol] + L-DEHYDRO-ASCORBATE Light c [defaultCompartment] + PROTON_Light [cytosol]. RXN-3523 Light c, no gene assigned.
- CPD-3943 Dark c [defaultCompartment] -> 2 PROTON_Dark [cytosol] + CPD-3945 Dark c [defaultCompartment]. RXN-4226 Dark c, no gene assigned.
- CPD-3943 Light c [defaultCompartment] -> 2 PROTON_Light [cytosol] + CPD-3945 Light c [defaultCompartment]. RXN-4226 Light c, no gene assigned.
- UDP-GLUCOSE Dark c [defaultCompartment] + P-AMINO-BENZOATE Dark c [defaultCompartment] -> UDP_Dark [cytosol] + CPD-5804 Dark c [defaultCompartment]. RXN-6142 Dark c, no gene assigned.
- UDP-GLUCOSE Light c [defaultCompartment] + P-AMINO-BENZOATE Light c [defaultCompartment] -> CPD-5804 Light c [defaultCompartment] + UDP_Light [cytosol]. RXN-6142 Light c, no gene assigned.
- BETAINE-ALDEHYDE-HYDRATE Dark c [defaultCompartment] -> BETAINE_ALDEHYDE_Dark [cytosol] + WATER_Dark [cytosol]. RXN-6268 Dark c, no gene assigned.
- BETAINE-ALDEHYDE-HYDRATE Light c [defaultCompartment] -> BETAINE_ALDEHYDE_Light [cytosol] + WATER_Light [cytosol]. RXN-6268 Light c, no gene assigned.
- 4-AMINO-BUTYRALDEHYDE Dark c [defaultCompartment] -> WATER_Dark [cytosol] + CPD-6124 Dark c [defaultCompartment]. RXN-6423 Dark c, no gene assigned.
- 4-AMINO-BUTYRALDEHYDE Light c [defaultCompartment] -> CPD-6124 Light c [defaultCompartment] + WATER_Light [cytosol]. RXN-6423 Light c, no gene assigned.
- CPD-6123 Dark c [defaultCompartment] -> PROTON_Dark [cytosol] + CPD-6122 Dark c [defaultCompartment]. RXN-6425 Dark c, no gene assigned.
- CPD-6123 Light c [defaultCompartment] -> CPD-6122 Light c [defaultCompartment] + PROTON_Light [cytosol]. RXN-6425 Light c, no gene assigned.
- CPD-6365 Dark c [defaultCompartment] + UDP-GLUCOSE Dark c [defaultCompartment] -> PROTON_Dark [cytosol] + CPD-6563 Dark c [defaultCompartment] + UDP_Dark [cytosol]. RXN-7021 Dark c, no gene assigned.
- CPD-6365 Light c [defaultCompartment] + UDP-GLUCOSE Light c [defaultCompartment] -> CPD-6563 Light c [defaultCompartment] + PROTON_Light [cytosol] + UDP_Light [cytosol]. RXN-7021 Light c, no gene assigned.
- CPD-700 Dark c [defaultCompartment] + 2 NADPH_Dark [cytosol] -> CPD-706 Dark c [defaultCompartment] + 2 NADP_Dark [cytosol]. RXN-707 Dark c, no gene assigned.
- CPD-700 Light c [defaultCompartment] + 2 NADPH_Light [cytosol] -> 2 NADP_Light [cytosol] + CPD-706 Light c [defaultCompartment]. RXN-707 Light c, no gene assigned.
- CPD-6641 Dark c [defaultCompartment] + CPD-4211 Dark c [defaultCompartment] -> CPD-6642 Dark c [defaultCompartment] + PPI_Dark [cytosol]. RXN-7142 Dark c, no gene assigned.
- CPD-4211 Light c [defaultCompartment] + CPD-6641 Light c [defaultCompartment] -> PPI_Light [cytosol] + CPD-6642 Light c [defaultCompartment]. RXN-7142 Light c, no gene assigned.
- CPD-716 Dark c [defaultCompartment] -> 2 PROTON_Dark [cytosol] + CPD-718 Dark c [defaultCompartment]. RXN-717 Dark c, no gene assigned.
- CPD-716 Light c [defaultCompartment] -> CPD-718 Light c [defaultCompartment] + 2 PROTON_Light [cytosol]. RXN-717 Light c, no gene assigned.
- CPD-6641 Dark c [defaultCompartment] + CPD-4211 Dark c [defaultCompartment] -> PPI_Dark [cytosol] + CPD-6645 Dark c [defaultCompartment]. RXN-7226 Dark c, no gene assigned.
- CPD-4211 Light c [defaultCompartment] + CPD-6641 Light c [defaultCompartment] -> CPD-6645 Light c [defaultCompartment] + PPI_Light [cytosol]. RXN-7226 Light c, no gene assigned.
- CPD-648 Dark c [defaultCompartment] + UDP-GLUCOSE Dark c [defaultCompartment] -> PROTON_Dark [cytosol] + UDP_Dark [cytosol] + CPD-1042 Dark c [defaultCompartment]. RXN-743 Dark c, no gene assigned.
- CPD-648 Light c [defaultCompartment] + UDP-GLUCOSE Light c [defaultCompartment] -> CPD-1042 Light c [defaultCompartment] + PROTON_Light [cytosol] + UDP_Light [cytosol]. RXN-743 Light c, no gene assigned.
- NADPH_Dark [cytosol] + CPD1F-95 Dark c [defaultCompartment] + OXYGEN-MOLECULE Dark c [defaultCompartment] -> CARBON-DIOXIDE Dark c [defaultCompartment] + NADP_Dark [cytosol] + 4 PROTON_Dark [cytosol] + CPD1F-134 Dark c [defaultCompartment]. RXN-7624 Dark c, no gene assigned.
- OXYGEN-MOLECULE Light c [defaultCompartment] + CPD1F-95 Light c [defaultCompartment] + NADPH_Light [cytosol] -> NADP_Light [cytosol] + CPD1F-134 Light c [defaultCompartment] + 4 PROTON_Light [cytosol] + CARBON-DIOXIDE Light c [defaultCompartment]. RXN-7624 Light c, no gene assigned.
- CPD-7063 Dark c [defaultCompartment] + NADPH_Dark [cytosol] -> PROTON_Dark [cytosol] + CPD-7064 Dark c [defaultCompartment] + NADP_Dark [cytosol]. RXN-7741 Dark c, no gene assigned.
- CPD-7063 Light c [defaultCompartment] + NADPH_Light [cytosol] -> NADP_Light [cytosol] + CPD-7064 Light c [defaultCompartment] + PROTON_Light [cytosol]. RXN-7741 Light c, no gene assigned.
- CPD-715 Dark c [defaultCompartment] -> 2 PROTON_Dark [cytosol] + CPD-717 Dark c [defaultCompartment]. RXN-775 Dark c, no gene assigned.
- CPD-715 Light c [defaultCompartment] -> 2 PROTON_Light [cytosol] + CPD-717 Light c [defaultCompartment]. RXN-775 Light c, no gene assigned.
- CPD-6641 Dark c [defaultCompartment] + CPD-4211 Dark c [defaultCompartment] -> PPI_Dark [cytosol] + CPD-6643 Dark c [defaultCompartment]. RXN-7779 Dark c, no gene assigned.
- CPD-4211 Light c [defaultCompartment] + CPD-6641 Light c [defaultCompartment] -> CPD-6643 Light c [defaultCompartment] + PPI_Light [cytosol]. RXN-7779 Light c, no gene assigned.
- CPD-724 Dark c [defaultCompartment] -> 2 PROTON_Dark [cytosol] + CPD-634 Dark c [defaultCompartment]. RXN-779 Dark c, no gene assigned.
- CPD-724 Light c [defaultCompartment] -> CPD-634 Light c [defaultCompartment] + 2 PROTON_Light [cytosol]. RXN-779 Light c, no gene assigned.
- CPD-4211 Dark c [defaultCompartment] + CPD-7109 Dark c [defaultCompartment] -> CPD-7105 Dark c [defaultCompartment] + PPI_Dark [cytosol]. RXN-7810 Dark c, no gene assigned.
- CPD-7109 Light c [defaultCompartment] + CPD-4211 Light c [defaultCompartment] -> PPI_Light [cytosol] + CPD-7105 Light c [defaultCompartment]. RXN-7810 Light c, no gene assigned.
- 4-PRENYLPHLORISOBUTYROPHENONE Dark c [defaultCompartment] + CPD-4211 Dark c [defaultCompartment] -> PPI_Dark [cytosol] + CPD-7107 Dark c [defaultCompartment]. RXN-7813 Dark c, no gene assigned.
- 4-PRENYLPHLORISOBUTYROPHENONE Light c [defaultCompartment] + CPD-4211 Light c [defaultCompartment] -> CPD-7107 Light c [defaultCompartment] + PPI_Light [cytosol]. RXN-7813 Light c, no gene assigned.
- CPD-7090 Dark c [defaultCompartment] + UDP-GLUCOSE Dark c [defaultCompartment] -> CPD-7117 Dark c [defaultCompartment] + UDP_Dark [cytosol]. RXN-7815 Dark c, no gene assigned.
- UDP-GLUCOSE Light c [defaultCompartment] + CPD-7090 Light c [defaultCompartment] -> CPD-7117 Light c [defaultCompartment] + UDP_Light [cytosol]. RXN-7815 Light c, no gene assigned.
- UDP-GLUCOSE Dark c [defaultCompartment] + CPD-7144 Dark c [defaultCompartment] -> PROTON_Dark [cytosol] + CPD-7148 Dark c [defaultCompartment] + UDP_Dark [cytosol]. RXN-7832 Dark c, no gene assigned.
- CPD-7144 Light c [defaultCompartment] + UDP-GLUCOSE Light c [defaultCompartment] -> CPD-7148 Light c [defaultCompartment] + PROTON_Light [cytosol] + UDP_Light [cytosol]. RXN-7832 Light c, no gene assigned.
- OXYGEN-MOLECULE Dark c [defaultCompartment] + 4-METHYLCATECHOL Dark c [defaultCompartment] -> PROTON_Dark [cytosol] + 2H6OH2-4DIENOATE Dark c [defaultCompartment]. RXN-8041 Dark c, no gene assigned.
- 4-METHYLCATECHOL Light c [defaultCompartment] + OXYGEN-MOLECULE Light c [defaultCompartment] -> 2H6OH2-4DIENOATE Light c [defaultCompartment] + PROTON_Light [cytosol]. RXN-8041 Light c, no gene assigned.
- CPD-693 Dark c [defaultCompartment] + UDP-GLUCOSE Dark c [defaultCompartment] -> UDP_Dark [cytosol] + CPD-7727 Dark c [defaultCompartment]. RXN-8155 Dark c, no gene assigned.
- CPD-693 Light c [defaultCompartment] + UDP-GLUCOSE Light c [defaultCompartment] -> CPD-7727 Light c [defaultCompartment] + UDP_Light [cytosol]. RXN-8155 Light c, no gene assigned.
- UDP-GLUCOSE Dark c [defaultCompartment] + CPD1F-766 Dark c [defaultCompartment] -> PROTON_Dark [cytosol] + CPD-7842 Dark c [defaultCompartment] + UDP_Dark [cytosol]. RXN-8176 Dark c, no gene assigned.
- CPD1F-766 Light c [defaultCompartment] + UDP-GLUCOSE Light c [defaultCompartment] -> CPD-7842 Light c [defaultCompartment] + PROTON_Light [cytosol] + UDP_Light [cytosol]. RXN-8176 Light c, no gene assigned.
- UDP-GLUCOSE Dark c [defaultCompartment] + CPD-7139 Dark c [defaultCompartment] -> PROTON_Dark [cytosol] + CPD-7966 Dark c [defaultCompartment] + UDP_Dark [cytosol]. RXN-8231 Dark c, no gene assigned.
- CPD-7139 Light c [defaultCompartment] + UDP-GLUCOSE Light c [defaultCompartment] -> CPD-7966 Light c [defaultCompartment] + PROTON_Light [cytosol] + UDP_Light [cytosol]. RXN-8231 Light c, no gene assigned.
- CPD1F-437 Dark c [defaultCompartment] + UDP-GLUCOSE Dark c [defaultCompartment] -> CPD-8009 Dark c [defaultCompartment] + UDP_Dark [cytosol]. RXN-8265 Dark c, no gene assigned.
- CPD1F-437 Light c [defaultCompartment] + UDP-GLUCOSE Light c [defaultCompartment] -> CPD-8009 Light c [defaultCompartment] + UDP_Light [cytosol]. RXN-8265 Light c, no gene assigned.
- CPD-8013 Dark c [defaultCompartment] + UDP-GLUCOSE Dark c [defaultCompartment] -> CPD-8011 Dark c [defaultCompartment] + UDP_Dark [cytosol]. RXN-8268 Dark c, no gene assigned.
- CPD-8013 Light c [defaultCompartment] + UDP-GLUCOSE Light c [defaultCompartment] -> UDP_Light [cytosol] + CPD-8011 Light c [defaultCompartment]. RXN-8268 Light c, no gene assigned.
- CPD1F-437 Dark c [defaultCompartment] + UDP-GLUCOSE Dark c [defaultCompartment] -> CPD-8033 Dark c [defaultCompartment] + UDP_Dark [cytosol]. RXN-8271 Dark c, no gene assigned.
- CPD1F-437 Light c [defaultCompartment] + UDP-GLUCOSE Light c [defaultCompartment] -> UDP_Light [cytosol] + CPD-8033 Light c [defaultCompartment]. RXN-8271 Light c, no gene assigned.
- INDOLE-CARBOXY-HYDRO-THIAZOLE Dark c [defaultCompartment] -> PROTON_Dark [cytosol] + CARBON-DIOXIDE Dark c [defaultCompartment] + THIAZOL-YL-INDOLE Dark c [defaultCompartment]. RXN-8275 Dark c, no gene assigned.
- INDOLE-CARBOXY-HYDRO-THIAZOLE Light c [defaultCompartment] -> THIAZOL-YL-INDOLE Light c [defaultCompartment] + PROTON_Light [cytosol] + CARBON-DIOXIDE Light c [defaultCompartment]. RXN-8275 Light c, no gene assigned.
- OXYGEN-MOLECULE Dark c [defaultCompartment] + 2 CPD-8098 Dark c [defaultCompartment] -> 2 CPD-8094 Dark c [defaultCompartment] + 2 WATER_Dark [cytosol]. RXN-8332 Dark c, no gene assigned.
- 2 CPD-8098 Light c [defaultCompartment] + OXYGEN-MOLECULE Light c [defaultCompartment] -> 2 CPD-8094 Light c [defaultCompartment] + 2 WATER_Light [cytosol]. RXN-8332 Light c, no gene assigned.
- MELIBIOSE_Dark [cytosol] + CPD-458 Dark c [defaultCompartment] -> CPD-8249 Dark c [defaultCompartment] + MYO-INOSITOL Dark c [defaultCompartment]. RXN-8433 Dark c, no gene assigned.
- MELIBIOSE_Light [cytosol] + CPD-458 Light c [defaultCompartment] -> MYO-INOSITOL Light c [defaultCompartment] + CPD-8249 Light c [defaultCompartment]. RXN-8433 Light c, no gene assigned.
- OXYGEN-MOLECULE Dark c [defaultCompartment] + L-DIHYDROXY-PHENYLALANINE Dark c [defaultCompartment] -> PROTON_Dark [cytosol] + CPD-253 Dark c [defaultCompartment]. RXN-8460 Dark c, no gene assigned.
- CPD-253 Dark c [defaultCompartment] -> PROTON_Dark [cytosol] + CPD-8651 Dark c [defaultCompartment] + WATER_Dark [cytosol]. RXN-8461 Dark c, no gene assigned.
- DOPAMINE_Dark [cytosol] + CPD-8651 Dark c [defaultCompartment] -> PROTON_Dark [cytosol] + CPD-8659 Dark c [defaultCompartment] + WATER_Dark [cytosol]. RXN-8486 Dark c, no gene assigned.
- CPD-8651 Dark c [defaultCompartment] + L-DIHYDROXY-PHENYLALANINE Dark c [defaultCompartment] -> PROTON_Dark [cytosol] + CPD-8671 Dark c [defaultCompartment] + WATER_Dark [cytosol]. RXN-8491 Dark c, no gene assigned.
- L-DIHYDROXY-PHENYLALANINE Light c [defaultCompartment] + OXYGEN-MOLECULE Light c [defaultCompartment] -> CPD-253 Light c [defaultCompartment] + PROTON_Light [cytosol]. RXN-8460 Light c, no gene assigned.
- CPD-253 Light c [defaultCompartment] -> CPD-8651 Light c [defaultCompartment] + PROTON_Light [cytosol] + WATER_Light [cytosol]. RXN-8461 Light c, no gene assigned.
- CPD-8651 Light c [defaultCompartment] + DOPAMINE_Light [cytosol] -> CPD-8659 Light c [defaultCompartment] + PROTON_Light [cytosol] + WATER_Light [cytosol]. RXN-8486 Light c, no gene assigned.
- CPD-8651 Light c [defaultCompartment] + L-DIHYDROXY-PHENYLALANINE Light c [defaultCompartment] -> CPD-8671 Light c [defaultCompartment] + PROTON_Light [cytosol] + WATER_Light [cytosol]. RXN-8491 Light c, no gene assigned.
- LINOLENIC_ACID_Dark [cytosol] + OXYGEN-MOLECULE Dark c [defaultCompartment] -> CPD-8678 Dark c [defaultCompartment]. RXN-8497 Dark c, no gene assigned.
- LINOLENIC_ACID_Light [cytosol] + OXYGEN-MOLECULE Light c [defaultCompartment] -> CPD-8678 Light c [defaultCompartment]. RXN-8497 Light c, no gene assigned.
- CONIFERYL-ALDEHYDE Dark c [defaultCompartment] + UDP-GLUCOSE Dark c [defaultCompartment] -> PROTON_Dark [cytosol] + CPD-81 Dark c [defaultCompartment] + UDP_Dark [cytosol]. RXN-91 Dark c, no gene assigned.
- CONIFERYL-ALDEHYDE Light c [defaultCompartment] + UDP-GLUCOSE Light c [defaultCompartment] -> CPD-81 Light c [defaultCompartment] + PROTON_Light [cytosol] + UDP_Light [cytosol]. RXN-91 Light c, no gene assigned.
- CPD-94 Dark c [defaultCompartment] + UDP-GLUCOSE Dark c [defaultCompartment] -> PROTON_Dark [cytosol] + CPD-82 Dark c [defaultCompartment] + UDP_Dark [cytosol]. RXN-95 Dark c, no gene assigned.
- CPD-94 Light c [defaultCompartment] + UDP-GLUCOSE Light c [defaultCompartment] -> CPD-82 Light c [defaultCompartment] + PROTON_Light [cytosol] + UDP_Light [cytosol]. RXN-95 Light c, no gene assigned.
- CPD-10450 Dark c [defaultCompartment] + UDP-GLUCOSE Dark c [defaultCompartment] -> PROTON_Dark [cytosol] + CPD-10452 Dark c [defaultCompartment] + UDP_Dark [cytosol]. RXN-9745 Dark c, no gene assigned.
- CPD-10450 Light c [defaultCompartment] + UDP-GLUCOSE Light c [defaultCompartment] -> CPD-10452 Light c [defaultCompartment] + PROTON_Light [cytosol] + UDP_Light [cytosol]. RXN-9745 Light c, no gene assigned.
- CPD-10455 Dark c [defaultCompartment] + UDP-GLUCOSE Dark c [defaultCompartment] -> PROTON_Dark [cytosol] + UDP_Dark [cytosol] + CPD-10456 Dark c [defaultCompartment]. RXN-9751 Dark c, no gene assigned.
- CPD-10455 Light c [defaultCompartment] + UDP-GLUCOSE Light c [defaultCompartment] -> CPD-10456 Light c [defaultCompartment] + PROTON_Light [cytosol] + UDP_Light [cytosol]. RXN-9751 Light c, no gene assigned.
- CARBAMOYL-P Dark c [defaultCompartment] + L-CANALINE Dark c [defaultCompartment] -> O-UREIDOHOMOSERINE Dark c [defaultCompartment] + Pi_Dark [cytosol]. RXN-9 Dark c, no gene assigned.
- L-CANALINE Light c [defaultCompartment] + CARBAMOYL-P Light c [defaultCompartment] -> Pi_Light [cytosol] + O-UREIDOHOMOSERINE Light c [defaultCompartment]. RXN-9 Light c, no gene assigned.
- 2-PHOSPHO-4-CYTIDINE-5-DIPHOSPHO-2-C-MET Dark p [defaultCompartment] -> 2C-METH-D-ERYTHRITOL-CYCLODIPHOSPHATE Dark p [defaultCompartment] + CMP_Dark [compartment p]. RXN0-302 Dark p, no gene assigned.
- 2-PHOSPHO-4-CYTIDINE-5-DIPHOSPHO-2-C-MET Light p [defaultCompartment] -> 2C-METH-D-ERYTHRITOL-CYCLODIPHOSPHATE Light p [defaultCompartment] + CMP_Light [compartment p]. RXN0-302 Light p, no gene assigned.
- UBIQUINONE_Dark [cytosol] + GLYCEROL-3P Dark c [defaultCompartment] -> DIHYDROXY-ACETONE-PHOSPHATE Dark c [defaultCompartment] + UBIQUINOL_Dark [cytosol]. RXN0-5260 Dark c, no gene assigned.
- UBIQUINONE_Light [cytosol] + GLYCEROL-3P Light c [defaultCompartment] -> UBIQUINOL_Light [cytosol] + DIHYDROXY-ACETONE-PHOSPHATE Light c [defaultCompartment]. RXN0-5260 Light c, no gene assigned.
- NADPH_Dark [cytosol] + CPD1F-138 Dark c [defaultCompartment] + OXYGEN-MOLECULE Dark c [defaultCompartment] -> NADP_Dark [cytosol] + CPD1F-95 Dark c [defaultCompartment] + WATER_Dark [cytosol]. RXN1F-161 Dark c, no gene assigned.
- OXYGEN-MOLECULE Light c [defaultCompartment] + CPD1F-138 Light c [defaultCompartment] + NADPH_Light [cytosol] -> NADP_Light [cytosol] + CPD1F-95 Light c [defaultCompartment] + WATER_Light [cytosol]. RXN1F-161 Light c, no gene assigned.
- 2-KETOGLUTARATE Dark c [defaultCompartment] + CPD-695 Dark c [defaultCompartment] + OXYGEN-MOLECULE Dark c [defaultCompartment] -> CARBON-DIOXIDE Dark c [defaultCompartment] + CPD-10332 Dark c [defaultCompartment] + SUC_Dark [cytosol]. RXN1F-167 Dark c, no gene assigned.
- 2-KETOGLUTARATE Dark c [defaultCompartment] + CPD-10332 Dark c [defaultCompartment] + OXYGEN-MOLECULE Dark c [defaultCompartment] -> CARBON-DIOXIDE Dark c [defaultCompartment] + CPD1F-96 Dark c [defaultCompartment] + WATER_Dark [cytosol] + SUC_Dark [cytosol]. RXN1F-168 Dark c, no gene assigned.
- 2-KETOGLUTARATE Dark c [defaultCompartment] + CPD1F-96 Dark c [defaultCompartment] + OXYGEN-MOLECULE Dark c [defaultCompartment] -> 2 CARBON-DIOXIDE Dark c [defaultCompartment] + CPD1F-140 Dark c [defaultCompartment] + PROTON_Dark [cytosol] + SUC_Dark [cytosol]. RXN1F-169 Dark c, no gene assigned.
- 2-KETOGLUTARATE Dark c [defaultCompartment] + CPD1F-140 Dark c [defaultCompartment] + OXYGEN-MOLECULE Dark c [defaultCompartment] -> CARBON-DIOXIDE Dark c [defaultCompartment] + CPD1F-139 Dark c [defaultCompartment] + SUC_Dark [cytosol]. RXN1F-170 Dark c, no gene assigned.
- OXYGEN-MOLECULE Light c [defaultCompartment] + 2-KETOGLUTARATE Light c [defaultCompartment] + CPD-695 Light c [defaultCompartment] -> SUC_Light [cytosol] + CPD-10332 Light c [defaultCompartment] + CARBON-DIOXIDE Light c [defaultCompartment]. RXN1F-167 Light c, no gene assigned.
- OXYGEN-MOLECULE Light c [defaultCompartment] + 2-KETOGLUTARATE Light c [defaultCompartment] + CPD-10332 Light c [defaultCompartment] -> CPD1F-96 Light c [defaultCompartment] + SUC_Light [cytosol] + CARBON-DIOXIDE Light c [defaultCompartment] + WATER_Light [cytosol]. RXN1F-168 Light c, no gene assigned.
- CPD1F-96 Light c [defaultCompartment] + OXYGEN-MOLECULE Light c [defaultCompartment] + 2-KETOGLUTARATE Light c [defaultCompartment] -> PROTON_Light [cytosol] + SUC_Light [cytosol] + 2 CARBON-DIOXIDE Light c [defaultCompartment] + CPD1F-140 Light c [defaultCompartment]. RXN1F-169 Light c, no gene assigned.
- OXYGEN-MOLECULE Light c [defaultCompartment] + 2-KETOGLUTARATE Light c [defaultCompartment] + CPD1F-140 Light c [defaultCompartment] -> SUC_Light [cytosol] + CPD1F-139 Light c [defaultCompartment] + CARBON-DIOXIDE Light c [defaultCompartment]. RXN1F-170 Light c, no gene assigned.
- UDP-GLUCOSE Dark c [defaultCompartment] + CPD-591 Dark c [defaultCompartment] -> UDP_Dark [cytosol] + CPD1F-766 Dark c [defaultCompartment]. RXN1F-775 Dark c, no gene assigned.
- UDP-GLUCOSE Light c [defaultCompartment] + CPD-591 Light c [defaultCompartment] -> CPD1F-766 Light c [defaultCompartment] + UDP_Light [cytosol]. RXN1F-775 Light c, no gene assigned.
- 3-oxo-behenoyl-ACPs Dark c [defaultCompartment] + NADPH_Dark [cytosol] -> R-3-hydroxybehenoyl-ACPs Dark c [defaultCompartment] + NADP_Dark [cytosol]. RXN1G-157 Dark c, no gene assigned.
- 3-oxo-behenoyl-ACPs Light c [defaultCompartment] + NADPH_Light [cytosol] -> NADP_Light [cytosol] + R-3-hydroxybehenoyl-ACPs Light c [defaultCompartment]. RXN1G-157 Light c, no gene assigned.
- NADPH_Dark [cytosol] + CPD-8608 Dark c [defaultCompartment] + OXYGEN-MOLECULE Dark c [defaultCompartment] -> WATER_Dark [cytosol] + NADP_Dark [cytosol] + FORMATE_Dark [cytosol] + CPD-8609 Dark c [defaultCompartment]. RXN66-13 Dark c, no gene assigned.
- OXYGEN-MOLECULE Light c [defaultCompartment] + CPD-8608 Light c [defaultCompartment] + NADPH_Light [cytosol] -> NADP_Light [cytosol] + CPD-8609 Light c [defaultCompartment] + FORMATE_Light [cytosol] + WATER_Light [cytosol]. RXN66-13 Light c, no gene assigned.
- NADPH_Dark [cytosol] + OXYGEN-MOLECULE Dark c [defaultCompartment] + CPD-8612 Dark c [defaultCompartment] -> WATER_Dark [cytosol] + NADP_Dark [cytosol] + CPD-8613 Dark c [defaultCompartment]. RXN66-17-(NADP) Dark c, no gene assigned.
- OXYGEN-MOLECULE Light c [defaultCompartment] + CPD-8612 Light c [defaultCompartment] + NADPH_Light [cytosol] -> NADP_Light [cytosol] + WATER_Light [cytosol] + CPD-8613 Light c [defaultCompartment]. RXN66-17-(NADP) Light c, no gene assigned.
- CPD-8618 Dark c [defaultCompartment] + NADPH_Dark [cytosol] + OXYGEN-MOLECULE Dark c [defaultCompartment] -> CPD-8619 Dark c [defaultCompartment] + WATER_Dark [cytosol] + NADP_Dark [cytosol]. RXN66-22-(NADP) Dark c, no gene assigned.
- OXYGEN-MOLECULE Light c [defaultCompartment] + CPD-8618 Light c [defaultCompartment] + NADPH_Light [cytosol] -> NADP_Light [cytosol] + CPD-8619 Light c [defaultCompartment] + WATER_Light [cytosol]. RXN66-22-(NADP) Light c, no gene assigned.
- NADPH_Dark [cytosol] + CPD-4573 Dark c [defaultCompartment] + OXYGEN-MOLECULE Dark c [defaultCompartment] -> 44-DIMETHYL-CHOLESTA-812-24-TRIENOL Dark c [defaultCompartment] + WATER_Dark [cytosol] + NADP_Dark [cytosol] + FORMATE_Dark [cytosol]. RXN66-305 Dark c, no gene assigned.
- CPD-4573 Light c [defaultCompartment] + OXYGEN-MOLECULE Light c [defaultCompartment] + NADPH_Light [cytosol] -> NADP_Light [cytosol] + 44-DIMETHYL-CHOLESTA-812-24-TRIENOL Light c [defaultCompartment] + FORMATE_Light [cytosol] + WATER_Light [cytosol]. RXN66-305 Light c, no gene assigned.
- NADPH_Dark [cytosol] + CPD-4576 Dark c [defaultCompartment] + OXYGEN-MOLECULE Dark c [defaultCompartment] -> WATER_Dark [cytosol] + NADP_Dark [cytosol] + CPD-4577 Dark c [defaultCompartment]. RXN66-312-(NADP) Dark c, no gene assigned.
- OXYGEN-MOLECULE Light c [defaultCompartment] + CPD-4576 Light c [defaultCompartment] + NADPH_Light [cytosol] -> NADP_Light [cytosol] + CPD-4577 Light c [defaultCompartment] + WATER_Light [cytosol]. RXN66-312-(NADP) Light c, no gene assigned.
- CPD-4580 Dark c [defaultCompartment] + NADPH_Dark [cytosol] + OXYGEN-MOLECULE Dark c [defaultCompartment] -> WATER_Dark [cytosol] + NADP_Dark [cytosol] + CPD-4702 Dark c [defaultCompartment]. RXN66-317-(NADP) Dark c, no gene assigned.
- OXYGEN-MOLECULE Light c [defaultCompartment] + CPD-4580 Light c [defaultCompartment] + NADPH_Light [cytosol] -> NADP_Light [cytosol] + CPD-4702 Light c [defaultCompartment] + WATER_Light [cytosol]. RXN66-317-(NADP) Light c, no gene assigned.
- NADPH_Dark [cytosol] + NICOTINE_Dark [cytosol] + OXYGEN-MOLECULE Dark c [defaultCompartment] -> WATER_Dark [cytosol] + NADP_Dark [cytosol] + CPD-2743 Dark c [defaultCompartment]. RXN66-81 Dark c, no gene assigned.
- NICOTINE_Light [cytosol] + OXYGEN-MOLECULE Light c [defaultCompartment] + NADPH_Light [cytosol] -> NADP_Light [cytosol] + CPD-2743 Light c [defaultCompartment] + WATER_Light [cytosol]. RXN66-81 Light c, no gene assigned.
- OXYGEN-MOLECULE Dark c [defaultCompartment] + CPD-348 Dark c [defaultCompartment] -> HYDROGEN-PEROXIDE Dark c [defaultCompartment] + PALMITALDEHYDE_Dark [cytosol]. RXNQT-4225 Dark c, no gene assigned.
- OXYGEN-MOLECULE Light c [defaultCompartment] + CPD-348 Light c [defaultCompartment] -> PALMITALDEHYDE_Light [cytosol] + HYDROGEN-PEROXIDE Light c [defaultCompartment]. RXNQT-4225 Light c, no gene assigned.
- NADPH_Dark [cytosol] + CPDQT-340 Dark c [defaultCompartment] + OXYGEN-MOLECULE Dark c [defaultCompartment] -> CARBON-DIOXIDE Dark c [defaultCompartment] + WATER_Dark [cytosol] + NADP_Dark [cytosol] + CPDQT-341 Dark c [defaultCompartment] + PROTON_Dark [cytosol]. RXNQT-4309 Dark c, no gene assigned.
- OXYGEN-MOLECULE Light c [defaultCompartment] + CPDQT-340 Light c [defaultCompartment] + NADPH_Light [cytosol] -> NADP_Light [cytosol] + PROTON_Light [cytosol] + CPDQT-341 Light c [defaultCompartment] + CARBON-DIOXIDE Light c [defaultCompartment] + WATER_Light [cytosol]. RXNQT-4309 Light c, no gene assigned.
- NADPH_Dark [cytosol] + CPDQT-404 Dark c [defaultCompartment] + OXYGEN-MOLECULE Dark c [defaultCompartment] -> CARBON-DIOXIDE Dark c [defaultCompartment] + WATER_Dark [cytosol] + NADP_Dark [cytosol] + PROTON_Dark [cytosol] + CPDQT-343 Dark c [defaultCompartment]. RXNQT-4310 Dark c, no gene assigned.
- OXYGEN-MOLECULE Light c [defaultCompartment] + CPDQT-404 Light c [defaultCompartment] + NADPH_Light [cytosol] -> NADP_Light [cytosol] + CPDQT-343 Light c [defaultCompartment] + PROTON_Light [cytosol] + CARBON-DIOXIDE Light c [defaultCompartment] + WATER_Light [cytosol]. RXNQT-4310 Light c, no gene assigned.
- NADPH_Dark [cytosol] + OXYGEN-MOLECULE Dark c [defaultCompartment] + CPDQT-349 Dark c [defaultCompartment] -> CARBON-DIOXIDE Dark c [defaultCompartment] + WATER_Dark [cytosol] + NADP_Dark [cytosol] + PROTON_Dark [cytosol] + CPDQT-405 Dark c [defaultCompartment]. RXNQT-4311 Dark c, no gene assigned.
- OXYGEN-MOLECULE Light c [defaultCompartment] + CPDQT-349 Light c [defaultCompartment] + NADPH_Light [cytosol] -> NADP_Light [cytosol] + CPDQT-405 Light c [defaultCompartment] + PROTON_Light [cytosol] + CARBON-DIOXIDE Light c [defaultCompartment] + WATER_Light [cytosol]. RXNQT-4311 Light c, no gene assigned.
- NADPH_Dark [cytosol] + CPDQT-256 Dark c [defaultCompartment] + OXYGEN-MOLECULE Dark c [defaultCompartment] -> CARBON-DIOXIDE Dark c [defaultCompartment] + WATER_Dark [cytosol] + NADP_Dark [cytosol] + PROTON_Dark [cytosol] + CPDQT-350 Dark c [defaultCompartment]. RXNQT-4312 Dark c, no gene assigned.
- OXYGEN-MOLECULE Light c [defaultCompartment] + CPDQT-256 Light c [defaultCompartment] + NADPH_Light [cytosol] -> NADP_Light [cytosol] + CPDQT-350 Light c [defaultCompartment] + PROTON_Light [cytosol] + CARBON-DIOXIDE Light c [defaultCompartment] + WATER_Light [cytosol]. RXNQT-4312 Light c, no gene assigned.
- NADPH_Dark [cytosol] + CPDQT-277 Dark c [defaultCompartment] + OXYGEN-MOLECULE Dark c [defaultCompartment] -> CARBON-DIOXIDE Dark c [defaultCompartment] + WATER_Dark [cytosol] + NADP_Dark [cytosol] + CPDQT-262 Dark c [defaultCompartment] + PROTON_Dark [cytosol]. RXNQT-4313 Dark c, no gene assigned.
- OXYGEN-MOLECULE Light c [defaultCompartment] + CPDQT-277 Light c [defaultCompartment] + NADPH_Light [cytosol] -> NADP_Light [cytosol] + PROTON_Light [cytosol] + CPDQT-262 Light c [defaultCompartment] + CARBON-DIOXIDE Light c [defaultCompartment] + WATER_Light [cytosol]. RXNQT-4313 Light c, no gene assigned.
- CPDQT-280 Dark c [defaultCompartment] + OXYGEN-MOLECULE Dark c [defaultCompartment] -> PROTON_Dark [cytosol] + CPDQT-273 Dark c [defaultCompartment] + CPD-3746 Dark c [defaultCompartment]. RXNQT-4341 Dark c, no gene assigned.
- CPDQT-280 Light c [defaultCompartment] + OXYGEN-MOLECULE Light c [defaultCompartment] -> CPDQT-273 Light c [defaultCompartment] + PROTON_Light [cytosol] + CPD-3746 Light c [defaultCompartment]. RXNQT-4341 Light c, no gene assigned.
- CPD-1881 Dark c [defaultCompartment] -> SULFATE_Dark [cytosol] + CPDQT-429 Dark c [defaultCompartment]. RXNQT-4350 Dark c, no gene assigned.
- CPD-1881 Light c [defaultCompartment] -> SULFATE_Light [cytosol] + CPDQT-429 Light c [defaultCompartment]. RXNQT-4350 Light c, no gene assigned.
- SIROHYDROCHLORIN_Dark [cytosol] + FE+2 Dark c [defaultCompartment] -> 2 PROTON_Dark [cytosol] + SIROHEME_Dark [cytosol]. SIROHEME-FERROCHELAT-RXN Dark c, no gene assigned.
- SIROHYDROCHLORIN_Light [cytosol] + FE+2 Light c [defaultCompartment] -> SIROHEME_Light [cytosol] + 2 PROTON_Light [cytosol]. SIROHEME-FERROCHELAT-RXN Light c, no gene assigned.
- UDP-GLUCOSE Dark c [defaultCompartment] -> CPD-663 Dark c [defaultCompartment] + WATER_Dark [cytosol]. UDP-GLUCOSE-46-DEHYDRATASE-RXN Dark c, no gene assigned.
- UDP-GLUCOSE Light c [defaultCompartment] -> CPD-663 Light c [defaultCompartment] + WATER_Light [cytosol]. UDP-GLUCOSE-46-DEHYDRATASE-RXN Light c, no gene assigned.